# Cardiolipin Biosynthesis CL(i-14:0/a-15:0/a-25:0/a-17:0)[rac] (SMP0418122)

Organism: Mus musculus
Category: Metabolite Pathway / Metabolic

## Description
Cardiolipin (CL) is an important component of the inner mitochondrial membrane where it constitutes about 20% of the total lipid composition. It is essential for the optimal function of numerous enzymes that are involved in mitochondrial energy metabolism (Wikipedia). Cardiolipin biosynthesis occurs mainly in the mitochondria, but there also exists an alternative synthesis route for CDP-diacylglycerol that takes place in the endoplasmic reticulum. This second route may supplement this pathway. All membrane-localized enzymes are coloured dark green in the image. First, dihydroxyacetone phosphate (or glycerone phosphate) from glycolysis is used by the cytosolic enzyme glycerol-3-phosphate dehydrogenase [NAD(+)] to synthesize sn-glycerol 3-phosphate. Second, the mitochondrial outer membrane enzyme glycerol-3-phosphate acyltransferase esterifies an acyl-group to the sn-1 position of sn-glycerol 3-phosphate to form 1-acyl-sn-glycerol 3-phosphate (lysophosphatidic acid or LPA). Third, the enzyme 1-acyl-sn-glycerol-3-phosphate acyltransferase converts LPA into phosphatidic acid (PA or 1,2-diacyl-sn-glycerol 3-phosphate) by esterifying an acyl-group to the sn-2 position of the glycerol backbone. PA is then transferred to the inner mitochondrial membrane to continue cardiolipin synthesis. Fourth, magnesium-dependent phosphatidate cytidylyltransferase catalyzes the conversion of PA into CDP-diacylglycerol. Fifth, CDP-diacylglycerol--glycerol-3-phosphate 3-phosphatidyltransferase synthesizes phosphatidylglycerophosphate (PGP). Sixth, phosphatidylglycerophosphatase and protein-tyrosine phosphatase dephosphorylates PGP to form phosphatidylglycerol (PG). Last, cardiolipin synthase catalyzes the synthesis of cardiolipin by transferring a phosphatidyl group from a second CDP-diacylglycerol to PG. It requires a divalent metal cation cofactor.

## Reactions among these elements
1. Dihydroxyacetone phosphate + NADH => Glycerol 3-phosphate + NAD; catalysed by Glycerol-3-phosphate dehydrogenase [NAD(+)], cytoplasmic (Gpd1)
2. Isotetradecanoyl-CoA + Glycerol 3-phosphate => Coenzyme A + LysoPA(i-14:0/0:0); catalysed by Glycerol-3-phosphate acyltransferase
3. LysoPA(i-14:0/0:0) + Anteisopentadecanoyl-CoA => PA(i-14:0/a-15:0) + Coenzyme A; catalysed by 1-Acyl-sn-glycerol-3-phosphate acyltransferase epsilon
4. Cytidine triphosphate + PA(i-14:0/a-15:0) => Pyrophosphate + CDP-DG(i-14:0/a-15:0); catalysed by Phosphatidate cytidylyltransferase 2
5. CDP-DG(i-14:0/a-15:0) + Glycerol 3-phosphate => PGP(i-14:0/a-15:0) + Cytidine monophosphate; catalysed by CDP-diacylglycerol--glycerol-3-phosphate 3-phosphatidyltransferase, mitochondrial

## Proteins
Glycerol-3-phosphate dehydrogenase [NAD(+)], cytoplasmic (Gpd1, P13707); Glycerol-3-phosphate dehydrogenase [NAD(+)], cytoplasmic (Gpd1, Q5DTS5); 1-Acyl-sn-glycerol-3-phosphate acyltransferase epsilon (Agpat5, Q9D1E8); 1-acyl-sn-glycerol-3-phosphate acyltransferase epsilon (Agpat5, Q8CGN6); Phosphatidate cytidylyltransferase 2 (Cds2, Q99L43); Phosphatidate cytidylyltransferase 2 (Cds2, Q6NSU1); CDP-diacylglycerol--glycerol-3-phosphate 3-phosphatidyltransferase, mitochondrial (Pgs1, Q8BHF7); CDP-diacylglycerol--glycerol-3-phosphate 3-phosphatidyltransferase, mitochondrial (Pgs1, Q8R4R7); Phosphatidylglycerophosphatase and protein-tyrosine phosphatase 1 (Ptpmt1, Q66GT5); Phosphatidylglycerophosphatase and protein-tyrosine phosphatase 1 (Ptpmt1, Q9D622); Glycerol-3-phosphate acyltransferase; Cardiolipin synthase

## Genes in the diagram
Gpam, Crls1

## Metabolites
Anteisopentadecanoyl-CoA; CDP-DG(a-25:0/a-17:0); CDP-DG(i-14:0/a-15:0); Coenzyme A; Cytidine monophosphate; Cytidine triphosphate; Dihydroxyacetone phosphate; Glycerol 3-phosphate; Hydrogen Ion; Isotetradecanoyl-CoA; LysoPA(i-14:0/0:0); NAD; NADH; PA(i-14:0/a-15:0); PG(16:0/16:0); PGP(i-14:0/a-15:0); Phosphate; Pyrophosphate; Water

## References
PMID 3027100, PMID 3755721, PMID 3015943, PMID 1721057, PMID 16682971, PMID 16141072